One subsystem of 338188.169 (emmamglass/ProbioticsAndWomensHealth), a genome-scale metabolic model of Bacteroides finegoldii: 4 reactions and 12 genes.
The model file names no subsystems; reactions are grouped by the subsystem or pathway that their identifiers have in BiGG, VMH, KEGG or MetaCyc, so a group may be only a fragment of its pathway.
Gene identifiers with a prefix, such as chd:Calhy_2145, appear to be sequence matches in KEGG and can belong to other species.

reaction | equation | compartment | EC | gene rule | PMID
reduced ferredoxin:dinitrogen oxidoreductase (ATP-hydrolysing) | N2 + 8 Reducedferredoxin + 16 H2O + 16 ATP <-> 8 Oxidizedferredoxin + H2 + 16 ADP + 16 Phosphate + 2 NH3 + 6 H+ | cytosol | 1.18.6.1 | chd:Calhy_2145 or mmai:sS8_5465 or mma:MM_0719 or cki:Calkr_1798 | -
ATP:carbamate phosphotransferase | Carbamate + ATP <-> ADP + Carbamoylphosphate | cytosol | 2.7.2.2 | bcac:CGC64_06070 or haxi:HAALTHF_04080n or bxy:BXY_01210 or bxy:BXY_01200 or ctc:CTC_01706 | -
ammonium-hydroxide:NADP+ oxidoreductase | Nitrite + 3 NADH + 4 H+ -> NH4OH + H2O + 3 NAD | cytosol | 1.7.1.4 | chy:CHY_2596 | -
Hydroxylamine Reductase (Nadh) | Hydroxylamine + NADH + 2 H+ -> H2O + NAD + NH3 | cytosol | 1.7.1.10, 1.7.99.1 | mew:MSWAN_2151 or bxy:BXY_02430 | -

Genes: chd:Calhy_2145, mmai:sS8_5465, mma:MM_0719, cki:Calkr_1798, bcac:CGC64_06070, haxi:HAALTHF_04080n, bxy:BXY_01210, bxy:BXY_01200, ctc:CTC_01706, chy:CHY_2596, mew:MSWAN_2151, bxy:BXY_02430

Subsystem: Nitrogen metabolism